EMBL GEMs Shuttleworthia satelles DSM 14600: Valine, leucine, and isoleucine metabolism
Organism: Shuttleworthia satelles DSM 14600
15 reactions and 12 genes.
The model file names no subsystems; reactions are grouped by the subsystem or pathway that their identifiers have in BiGG, VMH, KEGG or MetaCyc, so a group may be only a fragment of its pathway.

1. Acetolactate synthase, EC 2.2.1.6
   H+ + 2 Pyruvate => (S)-2-Acetolactate + CO2  (cytosol)
   Genes: WP_045000574.1 or (WP_006906695.1 and WP_044960371.1) or (WP_044960371.1 and WP_045000574.1)

2. Ketol-acid reductoisomerase (2,3-dihydroxy-3-methylbutanoate), EC 1.1.1.86
   (R)-2,3-Dihydroxy-3-methylbutanoate + NADP+ <=> (S)-2-Acetolactate + H+ + NADPH  (cytosol)
   Genes: WP_006905954.1

3. Dihydroxy-acid dehydratase (2,3-dihydroxy-3-methylbutanoate), EC 4.2.1.9
   (R)-2,3-Dihydroxy-3-methylbutanoate => 3-Methyl-2-oxobutanoate + H2O  (cytosol)
   Genes: WP_006905599.1

4. 2-isopropylmalate synthase, EC 2.3.3.13
   3-Methyl-2-oxobutanoate + Acetyl-CoA + H2O => 3-Carboxy-3-hydroxy-4-methylpentanoate + CoA + H+  (cytosol)
   Genes: WP_006905842.1

5. 2-isopropylmalate hydratase, EC 4.2.1.33
   2-Isopropylmaleate + H2O <=> 3-Carboxy-3-hydroxy-4-methylpentanoate  (cytosol)
   Genes: WP_006905948.1 and WP_045000649.1

6. Valine transaminase, EC 2.6.1.6
   2-Oxoglutarate + L-Valine <=> 3-Methyl-2-oxobutanoate + L-Glutamate  (cytosol)
   Genes: WP_006905477.1

7. Isoleucine transaminase, EC 2.6.1.42
   2-Oxoglutarate + L-Isoleucine <=> (S)-3-Methyl-2-oxopentanoate + L-Glutamate  (cytosol)
   Genes: WP_006905477.1

8. Leucine transaminase, EC 2.6.1.67
   2-Oxoglutarate + L-Leucine <=> 4-Methyl-2-oxopentanoate + L-Glutamate  (cytosol)
   Genes: WP_006905477.1

9. 3-isopropylmalate dehydrogenase, EC 1.1.1.85
   3-Carboxy-2-hydroxy-4-methylpentanoate + NAD+ => 3-Carboxy-4-methyl-2-oxopentanoate + H+ + NADH  (cytosol)
   Genes: WP_006905600.1

10. 2-Oxo-4-methyl-3-carboxypentanoate decarboxylation, EC 1.1.1.85
   3-Carboxy-4-methyl-2-oxopentanoate + H+ => 4-Methyl-2-oxopentanoate + CO2  (cytosol)
   Genes: WP_006905600.1 (can also be spontaneous)

11. 3-isopropylmalate dehydratase, EC 4.2.1.33
   3-Carboxy-2-hydroxy-4-methylpentanoate <=> 2-Isopropylmaleate + H2O  (cytosol)
   Genes: WP_006905948.1 and WP_045000649.1

12. L-threonine deaminase, EC 4.3.1.19
   L-Threonine => 2-Oxobutanoate + Ammonium  (cytosol)
   Genes: WP_006906097.1

13. 2-aceto-2-hydroxybutanoate synthase, EC 2.2.1.6
   2-Oxobutanoate + H+ + Pyruvate => (S)-2-Aceto-2-hydroxybutanoate + CO2  (cytosol)
   Genes: (WP_006905955.1 and WP_045000574.1) or (WP_006906695.1 and WP_044960371.1) or (WP_044960371.1 and WP_045000574.1)

14. Ketol-acid reductoisomerase (2-Acetolactate), EC 1.1.1.86
   (S)-2-Aceto-2-hydroxybutanoate + H+ + NADPH <=> (R)-2,3-Dihydroxy-3-methylpentanoate + NADP+  (cytosol)
   Genes: WP_006905954.1

15. Dihydroxy-acid dehydratase (2,3-dihydroxy-3-methylpentanoate), EC 4.2.1.9
   (R)-2,3-Dihydroxy-3-methylpentanoate => (S)-3-Methyl-2-oxopentanoate + H2O  (cytosol)
   Genes: WP_006905599.1